One subsystem of NceranaePA08_1199 (maureencarey/paradigm), a genome-scale metabolic model of an organism or community that the file does not name: 6 reactions and 3 genes.
The model file names no subsystems; reactions are grouped by the subsystem or pathway that their identifiers have in BiGG, VMH, KEGG or MetaCyc, so a group may be only a fragment of its pathway.

1. UDP N acetylglucosamine diphosphorylase, EC 2.7.7.23
   N-Acetyl-D-glucosamine 1-phosphate + H+ + UTP → Diphosphate + UDP-N-acetyl-D-galactosamine  (cytoplasm)
   Genes: AAJ76_1100063833-t41_1-p1

2. Chitin synthase
   UDP-N-acetyl-D-galactosamine → Chitin monomer + H+ + UDP  (cytoplasm)
   Genes: AAJ76_2000118999-t41_1-p1

3. Glutamate synthase (NADPH), EC 1.4.1.13
   2-Oxoglutarate + L-Glutamine + H+ + Nicotinamide adenine dinucleotide phosphate - reduced → 2 L-Glutamate + Nicotinamide adenine dinucleotide phosphate  (cytoplasm)
   Genes: AAJ76_4700032557-t41_1-p1

4. Glutamine synthetase, EC 6.3.1.2
   ATP + L-Glutamate + Ammonium → ADP + L-Glutamine + H+ + Phosphate  (cytoplasm)

5. Glutamate synthase  NADH2, EC 1.4.1.14
   2-Oxoglutarate + L-Glutamine + H+ + Nicotinamide adenine dinucleotide - reduced → 2 L-Glutamate + Nicotinamide adenine dinucleotide  (cytoplasm)
   Genes: AAJ76_4700032557-t41_1-p1

6. GLUS F420
   2-Oxoglutarate + Coenzyme ferredoxin 420-2 (reduced) + L-Glutamine → Coenzyme ferredoxin 420-2 (oxidized) + 2 L-Glutamate  (cytoplasm)
   Genes: AAJ76_4700032557-t41_1-p1

Genes: AAJ76_4700032557-t41_1-p1, AAJ76_2000118999-t41_1-p1, AAJ76_1100063833-t41_1-p1

Subsystem: Glutamate metabolism